Pathway: Arginine and proline metabolism - Alteromonas macleodii Balearic Sea AD45
KEGG pathway amb00330
Organism: Alteromonas macleodii Balearic Sea AD45 (Prokaryotes > Bacteria > other Gammaproteobacteria > Alteromonas)
Genes are placed on KEGG's reference pathway by orthology. The organism may not use every step.
Class: Metabolism > Amino acid metabolism

Proline biosynthesis, glutamate => proline (module M00015, complete in this genome):
1. L-Glutamate => L-Glutamyl 5-phosphate. ATP + L-Glutamate <=> ADP + L-Glutamyl 5-phosphate (R00239, EC 2.7.2.11). Catalysed by glutamate 5-kinase: AMBAS45_09345, AMBAS45_19570.
2. L-Glutamyl 5-phosphate => L-Glutamate 5-semialdehyde. L-Glutamate 5-semialdehyde + Orthophosphate + NADP+ <=> L-Glutamyl 5-phosphate + NADPH + H+ (R03313, EC 1.2.1.41). Catalysed by glutamate-5-semialdehyde dehydrogenase: AMBAS45_09350.
3. L-Glutamate 5-semialdehyde <=> (S)-1-Pyrroline-5-carboxylate. L-Glutamate 5-semialdehyde <=> (S)-1-Pyrroline-5-carboxylate + H2O (R03314). Non-enzymatic.
4. (S)-1-Pyrroline-5-carboxylate <=> L-Proline. L-Proline + NADP+ <=> (S)-1-Pyrroline-5-carboxylate + NADPH + H+ (R01251, EC 1.5.1.2). Catalysed by pyrroline-5-carboxylate reductase: AMBAS45_14895.

Proline degradation, proline => glutamate (module M00970, complete in this genome):
1. L-Proline => (S)-1-Pyrroline-5-carboxylate. L-Proline + Quinone <=> (S)-1-Pyrroline-5-carboxylate + Hydroquinone (R01253, EC 1.5.5.2). Catalysed by RHH-type transcriptional regulator, proline utilization regulon repressor / proline dehydrogenase / delta 1-pyrroline-5-carboxylate dehydrogenase: AMBAS45_02725.
2. (S)-1-Pyrroline-5-carboxylate <=> L-Glutamate 5-semialdehyde. L-Glutamate 5-semialdehyde <=> (S)-1-Pyrroline-5-carboxylate + H2O (R03314). Non-enzymatic.
3. L-Glutamate 5-semialdehyde => L-Glutamate. L-Glutamate 5-semialdehyde + NADP+ + H2O <=> L-Glutamate + NADPH + H+ (R13148, EC 1.2.1.88). Catalysed by RHH-type transcriptional regulator, proline utilization regulon repressor / proline dehydrogenase / delta 1-pyrroline-5-carboxylate dehydrogenase: AMBAS45_02725.

Arginine succinyltransferase pathway, arginine => glutamate (module M00879, partly present):
1. L-Arginine => N2-Succinyl-L-arginine. Succinyl-CoA + L-Arginine <=> CoA + N2-Succinyl-L-arginine (R00832, EC 2.3.1.109). Catalysed by arginine N-succinyltransferase: AMBAS45_01900.
2. N2-Succinyl-L-arginine => N2-Succinyl-L-ornithine. N2-Succinyl-L-arginine + 2 H2O <=> N2-Succinyl-L-ornithine + CO2 + 2 Ammonia (R04189, EC 3.5.3.23). Catalysed by succinylarginine dihydrolase: AMBAS45_08365.
3. N2-Succinyl-L-ornithine => N-Succinyl-L-glutamate 5-semialdehyde. Reaction R04217. No gene is listed for this step.
4. N-Succinyl-L-glutamate 5-semialdehyde => N-Succinyl-L-glutamate. N-Succinyl-L-glutamate 5-semialdehyde + NAD+ + H2O <=> N-Succinyl-L-glutamate + NADH + H+ (R05049, EC 1.2.1.71). Catalysed by succinylglutamic semialdehyde dehydrogenase: AMBAS45_01895.
5. N-Succinyl-L-glutamate => L-Glutamate. N-Succinyl-L-glutamate + H2O <=> L-Glutamate + Succinate (R00411, EC 3.5.1.96). Catalysed by succinylglutamate desuccinylase: AMBAS45_07320.

Further reactions:
L-Arginine => Agmatine. L-Arginine <=> Agmatine + CO2 (R00566, EC 4.1.1.19). Catalysed by arginine decarboxylase: AMBAS45_18820.
N4-Acetylaminobutanal => 4-Acetamidobutanoate. N4-Acetylaminobutanal + NAD+ + H2O <=> 4-Acetamidobutanoate + NADH + H+ (R05050, EC 1.2.1.3). Catalysed by aldehyde dehydrogenase (NAD+): AMBAS45_02400.
(S)-1-Pyrroline-5-carboxylate <=> L-Proline. L-Proline + NAD+ <=> (S)-1-Pyrroline-5-carboxylate + NADH + H+ (R01248, EC 1.5.1.2). Catalysed by pyrroline-5-carboxylate reductase: AMBAS45_14895.
4-Guanidinobutanamide => 4-Guanidinobutanoate. 4-Guanidinobutanamide + H2O <=> 4-Guanidinobutanoate + Ammonia (R03180, EC 3.5.1.4). Catalysed by amidase: AMBAS45_07790, AMBAS45_19065.
Agmatine => N-Carbamoylputrescine. Agmatine + H2O <=> N-Carbamoylputrescine + Ammonia (R01416, EC 3.5.3.12). Catalysed by agmatine deiminase: AMBAS45_18065.
N-Carbamoylputrescine => Putrescine. N-Carbamoylputrescine + H2O <=> Putrescine + CO2 + Ammonia (R01152, EC 3.5.1.53). Catalysed by N-carbamoylputrescine amidase: AMBAS45_18070.
4-Aminobutyraldehyde => 4-Aminobutanoate. 4-Aminobutyraldehyde + NADP+ + H2O <=> 4-Aminobutanoate + NADPH + H+ (R01986, EC 1.2.1.3). Catalysed by aldehyde dehydrogenase (NAD+): AMBAS45_02400.
4-Aminobutyraldehyde => 4-Aminobutanoate. 4-Aminobutyraldehyde + NAD+ + H2O <=> 4-Aminobutanoate + NADH + H+ (R02549, EC 1.2.1.3). Catalysed by aldehyde dehydrogenase (NAD+): AMBAS45_02400.
Putrescine => N-Acetylputrescine. Acetyl-CoA + Putrescine <=> CoA + N-Acetylputrescine (R01154, EC 2.3.1.57). Catalysed by diamine N-acetyltransferase: AMBAS45_12325.
Agmatine => N1-[(S)-3-amino-3-carboxypropyl]agmatine. N1-[(S)-3-amino-3-carboxypropyl]agmatine + NADP+ + H2O <=> Agmatine + L-Aspartate 4-semialdehyde + NADPH + H+ (R13291, EC 1.5.1.55). Catalysed by carboxyaminopropylagmatine dehydrogenase: AMBAS45_15195.
N1-[(S)-3-amino-3-carboxypropyl]agmatine => N1-(3-Aminopropyl)agmatine. N1-[(S)-3-amino-3-carboxypropyl]agmatine <=> N1-(3-Aminopropyl)agmatine + CO2 (R13284, EC 4.1.1.127). Catalysed by carboxyaminopropylagmatine decarboxylase: AMBAS45_15200.
L-Glutamate 5-semialdehyde => L-Glutamate. L-Glutamate 5-semialdehyde + NAD+ + H2O <=> L-Glutamate + NADH + H+ (R00245, EC 1.2.1.88). Catalysed by RHH-type transcriptional regulator, proline utilization regulon repressor / proline dehydrogenase / delta 1-pyrroline-5-carboxylate dehydrogenase: AMBAS45_02725.
(S)-1-Pyrroline-5-carboxylate => L-Glutamate. (S)-1-Pyrroline-5-carboxylate + NAD+ + 2 H2O <=> L-Glutamate + NADH + H+ (R00707, EC 1.2.1.88). Catalysed by RHH-type transcriptional regulator, proline utilization regulon repressor / proline dehydrogenase / delta 1-pyrroline-5-carboxylate dehydrogenase: AMBAS45_02725.
L-Proline => Hydroxyproline. L-Proline + 2-Oxoglutarate + Oxygen <=> Hydroxyproline + Succinate + CO2 (R01252, EC 1.14.11.2). Catalysed by prolyl 4-hydroxylase: AMBAS45_03290.
L-1-Pyrroline-3-hydroxy-5-carboxylate => Hydroxyproline. Hydroxyproline + NAD+ <=> L-1-Pyrroline-3-hydroxy-5-carboxylate + NADH + H+ (R03291, EC 1.5.1.2). Catalysed by pyrroline-5-carboxylate reductase: AMBAS45_14895.
L-1-Pyrroline-3-hydroxy-5-carboxylate => Hydroxyproline. Hydroxyproline + NADP+ <=> L-1-Pyrroline-3-hydroxy-5-carboxylate + NADPH + H+ (R03293, EC 1.5.1.2). Catalysed by pyrroline-5-carboxylate reductase: AMBAS45_14895.
L-4-Hydroxyglutamate semialdehyde => L-erythro-4-Hydroxyglutamate. L-erythro-4-Hydroxyglutamate + NADH + H+ <=> L-4-Hydroxyglutamate semialdehyde + NAD+ + H2O (R05051, EC 1.2.1.88). Catalysed by RHH-type transcriptional regulator, proline utilization regulon repressor / proline dehydrogenase / delta 1-pyrroline-5-carboxylate dehydrogenase: AMBAS45_02725.
L-erythro-4-Hydroxyglutamate => (4R)-4-Hydroxy-2-oxoglutarate. L-erythro-4-Hydroxyglutamate + 2-Oxoglutarate <=> (4R)-4-Hydroxy-2-oxoglutarate + L-Glutamate (R05052, EC 2.6.1.1). Catalysed by aspartate aminotransferase: AMBAS45_11025.
L-erythro-4-Hydroxyglutamate => (4R)-4-Hydroxy-2-oxoglutarate. D-Aspartate + (4R)-4-Hydroxy-2-oxoglutarate <=> Oxaloacetate + L-erythro-4-Hydroxyglutamate (R05053, EC 2.6.1.21). Catalysed by D-alanine transaminase: AMBAS45_11170.
L-1-Pyrroline-3-hydroxy-5-carboxylate => L-erythro-4-Hydroxyglutamate. L-1-Pyrroline-3-hydroxy-5-carboxylate + NAD+ + 2 H2O <=> L-erythro-4-Hydroxyglutamate + NADH + H+ (R04444, EC 1.2.1.88). Catalysed by RHH-type transcriptional regulator, proline utilization regulon repressor / proline dehydrogenase / delta 1-pyrroline-5-carboxylate dehydrogenase: AMBAS45_02725.
L-1-Pyrroline-3-hydroxy-5-carboxylate => L-erythro-4-Hydroxyglutamate. L-1-Pyrroline-3-hydroxy-5-carboxylate + NADP+ + 2 H2O <=> L-erythro-4-Hydroxyglutamate + NADPH + H+ (R04445, EC 1.2.1.88). Catalysed by RHH-type transcriptional regulator, proline utilization regulon repressor / proline dehydrogenase / delta 1-pyrroline-5-carboxylate dehydrogenase: AMBAS45_02725.
Peptide => L-Proline. Peptide + H2O <=> L-Proline + Peptide (R00135, EC 3.4.11.5). Catalysed by proline iminopeptidase: AMBAS45_17640.

Modules complete in this genome:
Proline biosynthesis, glutamate => proline (M00015)
Proline degradation, proline => glutamate (M00970)
